Biosynthesis of various plant secondary metabolites - Shigella flexneri Shi06HN006 (serotype Yv)
KEGG pathway sfs00999
Organism: Shigella flexneri Shi06HN006 (serotype Yv) (Prokaryotes > Bacteria > Enterobacteria > Shigella)
The steps and any description are KEGG's general ones. This genome's genes are matched to them by orthology.
Class: Metabolism > Biosynthesis of other secondary metabolites

[Reactions]
  L-Methionine => S-Adenosyl-L-methionine. Orthophosphate + Diphosphate + S-Adenosyl-L-methionine <=> ATP + L-Methionine + H2O (R00177, EC 2.5.1.6). Catalysed by S-adenosylmethionine synthetase: SFyv_4253.
  cis-beta-D-Glucosyl-2-hydroxycinnamate => cis-2-Hydroxycinnamate. cis-beta-D-Glucosyl-2-hydroxycinnamate + H2O <=> cis-2-Hydroxycinnamate + D-Glucose (R04998, EC 3.2.1.21). Catalysed by beta-glucosidase: SFyv_3218.
  3-Dehydroshikimate => 3,5-Dehydroshikimate. 3-Dehydroshikimate + NADP+ <=> 3,5-Dehydroshikimate + NADPH + H+ (R12885, EC 1.1.1.25). Catalysed by shikimate dehydrogenase: SFyv_4802.
